Path2Models BMID000000140755: Glycerolipid metabolism
Organism: Treponema pallidum subsp. pertenue (strain Samoa D)
1 reaction and 1 gene.
The model assigns no subsystems; reactions are grouped by the KEGG pathway of their KEGG reaction, so a group may be only a fragment of its pathway. Arrows are two-way because the pipeline did not curate directions.

1. acyl-CoA:1-acyl-sn-glycerol-3-phosphate 2-O-acyltransferase (MNXR7806_i), EC 2.3.1.51
   a 1,2-diacylglycerol-3-phosphate + CoA ⇌ 1-acyl-sn-glycerol 3-phosphate + acyl-CoA  (intracellular)
   Genes: TPESAMD_0361